Pathway: Biosynthesis of secondary metabolites - Duncaniella sp. B8 (part 2 of 2)
KEGG pathway dun01110
Organism: Duncaniella sp. B8 (Prokaryotes > Bacteria > Bacteroidota > Duncaniella)
Projected from a reference pathway through KEGG orthologs, so not all of it need apply to this organism.

Further reactions:
- Phenylpyruvate <=> L-Phenylalanine. L-Phenylalanine + 2-Oxoglutarate <=> Phenylpyruvate + L-Glutamate (R00694, EC 2.6.1.1, 2.6.1.9). Catalysed by aspartate aminotransferase: FDZ78_05320, FDZ78_08360; histidinol-phosphate aminotransferase: hisC.
- trans,trans-Farnesyl diphosphate <=> di-trans,poly-cis-Undecaprenyl diphosphate. trans,trans-Farnesyl diphosphate + 8 Isopentenyl diphosphate <=> di-trans,poly-cis-Undecaprenyl diphosphate + 8 Diphosphate (R06447, EC 2.5.1.31). Catalysed by undecaprenyl diphosphate synthase: FDZ78_08710.
- trans,trans-Farnesyl diphosphate <=> all-trans-Octaprenyl diphosphate. trans,trans-Farnesyl diphosphate + 5 Isopentenyl diphosphate <=> all-trans-Octaprenyl diphosphate + 5 Diphosphate (R09248, EC 2.5.1.90). Catalysed by octaprenyl-diphosphate synthase: FDZ78_07475.
- Acyl-carrier protein + Malonyl-CoA <=> Malonyl-[acyl-carrier protein]. Malonyl-CoA + Acyl-carrier protein <=> CoA + Malonyl-[acyl-carrier protein] (R01626, EC 2.3.1.39). Catalysed by [acyl-carrier-protein] S-malonyltransferase: fabD (FDZ78_02465).
- cis-beta-D-Glucosyl-2-hydroxycinnamate <=> cis-2-Hydroxycinnamate. cis-beta-D-Glucosyl-2-hydroxycinnamate + H2O <=> cis-2-Hydroxycinnamate + D-Glucose (R04998, EC 3.2.1.21). Catalysed by beta-glucosidase: bglX (FDZ78_00810), FDZ78_00815, FDZ78_02285, FDZ78_04310, FDZ78_05595, FDZ78_10020.
- Malonyl-CoA <=> Dodecanoyl-[acyl-carrier protein]. Malonyl-CoA + Acetyl-CoA <=> Dodecanoyl-[acyl-carrier protein] (R11671). Catalysed by 3-oxoacyl-[acyl-carrier protein] reductase: fabG (FDZ78_13765); enoyl-[acyl-carrier protein] reductase I: FDZ78_01880; [acyl-carrier-protein] S-malonyltransferase: fabD.
- L-Aspartate <=> Oxaloacetate. L-Aspartate + 2-Oxoglutarate <=> Oxaloacetate + L-Glutamate (R00355, EC 2.6.1.1). Catalysed by aspartate aminotransferase: FDZ78_05320, FDZ78_08360.
- Oxaloacetate <=> Phosphoenolpyruvate. ATP + Oxaloacetate <=> ADP + Phosphoenolpyruvate + CO2 (R00341, EC 4.1.1.49). Catalysed by phosphoenolpyruvate carboxykinase (ATP): pckA (FDZ78_06685).
- Pyruvate <=> Phosphoenolpyruvate. ATP + Pyruvate <=> ADP + Phosphoenolpyruvate (R00200, EC 2.7.1.40). Catalysed by pyruvate kinase: pyk (FDZ78_08465).
- Pyruvate <=> Acetyl-CoA. Pyruvate + CoA + NAD+ <=> Acetyl-CoA + CO2 + NADH + H+ (R00209, EC 1.2.1.104). Catalysed by dihydrolipoyl dehydrogenase: lpdA.
- Pyruvate <=> Acetyl-CoA. 2 Reduced ferredoxin + Acetyl-CoA + CO2 + 2 H+ <=> 2 Oxidized ferredoxin + Pyruvate + CoA (R01196, EC 1.2.7.1, 1.2.7.11). Catalysed by 2-oxoglutarate/2-oxoacid ferredoxin oxidoreductase subunit alpha: vorB (FDZ78_04370), FDZ78_05945; 2-oxoglutarate/2-oxoacid ferredoxin oxidoreductase subunit beta: FDZ78_04375, FDZ78_05940; pyruvate-ferredoxin/flavodoxin oxidoreductase: nifJ (FDZ78_00950), nifJ (FDZ78_06610).
- L-Tyrosine <=> 3-(4-Hydroxyphenyl)pyruvate. L-Tyrosine + 2-Oxoglutarate <=> 3-(4-Hydroxyphenyl)pyruvate + L-Glutamate (R00734, EC 2.6.1.1, 2.6.1.9). Catalysed by aspartate aminotransferase: FDZ78_05320, FDZ78_08360; histidinol-phosphate aminotransferase: hisC.
- Dimethylallyl diphosphate <=> tRNA containing 6-isopentenyladenosine. Dimethylallyl diphosphate + tRNA adenine <=> Diphosphate + tRNA containing 6-isopentenyladenosine (R01122, EC 2.5.1.75). Catalysed by tRNA dimethylallyltransferase: miaA (FDZ78_01005), miaA (FDZ78_05005).
- Dimethylallyl diphosphate <=> 1-Hydroxy-2-methyl-2-butenyl 4-diphosphate. Dimethylallyl diphosphate + 2 Oxidized ferredoxin + H2O <=> 1-Hydroxy-2-methyl-2-butenyl 4-diphosphate + 2 Reduced ferredoxin + 2 H+ (R08210, EC 1.17.7.4). Catalysed by 4-hydroxy-3-methylbut-2-en-1-yl diphosphate reductase: FDZ78_12650.
- 2-Oxoglutarate <=> Succinyl-CoA. 2 Reduced ferredoxin + Succinyl-CoA + CO2 + 2 H+ <=> 2 Oxidized ferredoxin + 2-Oxoglutarate + CoA (R01197, EC 1.2.7.11, 1.2.7.3). Catalysed by 2-oxoglutarate/2-oxoacid ferredoxin oxidoreductase subunit alpha: vorB, FDZ78_05945; 2-oxoglutarate/2-oxoacid ferredoxin oxidoreductase subunit beta: FDZ78_04375, FDZ78_05940; 2-oxoglutarate ferredoxin oxidoreductase subunit delta: FDZ78_04365; 2-oxoglutarate ferredoxin oxidoreductase subunit gamma: FDZ78_04380.
- 2-Oxoglutarate <=> Succinyl-CoA. 2-Oxoglutarate + CoA + NAD+ <=> Succinyl-CoA + CO2 + NADH + H+ (R08549, EC 1.2.1.105). Catalysed by dihydrolipoyl dehydrogenase: lpdA.
- L-Glutamate <=> 2-Oxoglutarate. 2 L-Glutamate + NADP+ <=> L-Glutamine + 2-Oxoglutarate + NADPH + H+ (R00114, EC 1.4.1.13). Catalysed by glutamate synthase (NADPH) large chain: gltB (FDZ78_11865); glutamate synthase (NADPH) small chain: FDZ78_01115, FDZ78_11860, gltA (FDZ78_13835).
- L-Glutamate <=> L-Glutamyl 5-phosphate. ATP + L-Glutamate <=> ADP + L-Glutamyl 5-phosphate (R00239, EC 2.7.2.11). Catalysed by glutamate 5-kinase: proB (FDZ78_11360).
- N-Acetyl-L-glutamate <=> N-Acetyl-L-glutamate 5-phosphate. ATP + N-Acetyl-L-glutamate <=> ADP + N-Acetyl-L-glutamate 5-phosphate (R02649, EC 2.7.2.8). Catalysed by acetylglutamate kinase: argB (FDZ78_05515).
- 3-Phospho-D-glycerate <=> 3-Phospho-D-glyceroyl phosphate. ATP + 3-Phospho-D-glycerate <=> ADP + 3-Phospho-D-glyceroyl phosphate (R01512, EC 2.7.2.3). Catalysed by phosphoglycerate kinase: FDZ78_11015.
- 3-Phospho-D-glycerate <=> 3-Phosphonooxypyruvate. 3-Phospho-D-glycerate + NAD+ <=> 3-Phosphonooxypyruvate + NADH + H+ (R01513, EC 1.1.1.95). Catalysed by D-3-phosphoglycerate dehydrogenase / 2-oxoglutarate reductase: FDZ78_08235.
- L-Serine <=> Pyruvate. L-Serine <=> Pyruvate + Ammonia (R00220, EC 4.3.1.17, 4.3.1.19). Catalysed by L-serine dehydratase: FDZ78_07940; threonine dehydratase: FDZ78_05360.
- L-Serine <=> O-Phospho-L-serine. O-Phospho-L-serine + H2O <=> L-Serine + Orthophosphate (R00582, EC 3.1.3.3). Catalysed by phosphoserine phosphatase: serB (FDZ78_11085).
- O-Phospho-L-serine <=> 3-Phosphonooxypyruvate. O-Phospho-L-serine + 2-Oxoglutarate <=> 3-Phosphonooxypyruvate + L-Glutamate (R04173, EC 2.6.1.52). Catalysed by phosphoserine aminotransferase: serC (FDZ78_08230).
- L-Cystathionine <=> L-Homocysteine. L-Cystathionine + H2O <=> L-Homocysteine + Ammonia + Pyruvate (R01286, EC 4.4.1.13). Catalysed by cysteine-S-conjugate beta-lyase: FDZ78_09455, FDZ78_10555.
- L-Homocysteine <=> L-Methionine. 5-Methyltetrahydrofolate + L-Homocysteine <=> Tetrahydrofolate + L-Methionine (R00946, EC 2.1.1.13). Catalysed by 5-methyltetrahydrofolate--homocysteine methyltransferase: metH (FDZ78_07370).
- 2-(2'-Methylthio)ethylmalic acid <=> 3-(2'-Methylthio)ethylmalic acid (R08620, EC 4.2.1.170). Catalysed by 3-isopropylmalate/(R)-2-methylmalate dehydratase large subunit: leuC.
- 2-Oxo-5-methylthiopentanoic acid <=> Homomethionine. 2-Oxo-5-methylthiopentanoic acid + L-Amino acid <=> Homomethionine + 2-Oxo acid (R08622, EC 2.6.1.-). Catalysed by branched-chain amino acid aminotransferase: FDZ78_04260.
- 2-Phospho-D-glycerate <=> Phosphoenolpyruvate. 2-Phospho-D-glycerate <=> Phosphoenolpyruvate + H2O (R00658, EC 4.2.1.11). Catalysed by enolase 1/2/3: FDZ78_09740.
- 2-Phospho-D-glycerate <=> 3-Phospho-D-glycerate (R01518, EC 5.4.2.11, 5.4.2.12). Catalysed by 2,3-bisphosphoglycerate-dependent phosphoglycerate mutase: gpmA (FDZ78_10925); 2,3-bisphosphoglycerate-independent phosphoglycerate mutase: FDZ78_07935; 2,3-bisphosphoglycerate-independent phosphoglycerate mutase: FDZ78_10145.
- Ammonia <=> L-Glutamine. L-Glutamine + H2O <=> L-Glutamate + Ammonia (R00256, EC 3.5.1.2, 6.3.5.5). Catalysed by glutaminase: FDZ78_02335, FDZ78_07660; carbamoyl-phosphate synthase large subunit: FDZ78_02065, carB; carbamoyl-phosphate synthase small subunit: carA.
- L-Proline <=> (S)-1-Pyrroline-5-carboxylate. L-Proline + NAD+ <=> (S)-1-Pyrroline-5-carboxylate + NADH + H+ (R01248, EC 1.5.1.2). Catalysed by pyrroline-5-carboxylate reductase: FDZ78_11355.
- L-Proline <=> (S)-1-Pyrroline-5-carboxylate. L-Proline + NADP+ <=> (S)-1-Pyrroline-5-carboxylate + NADPH + H+ (R01251, EC 1.5.1.2). Catalysed by pyrroline-5-carboxylate reductase: FDZ78_11355.
- CDP-diacylglycerol <=> Phosphatidylserine. CDP-diacylglycerol + L-Serine <=> CMP + Phosphatidylserine (R01800, EC 2.7.8.8). Catalysed by CDP-diacylglycerol---serine O-phosphatidyltransferase: pssA (FDZ78_06510).
- Phosphatidylserine <=> Phosphatidylethanolamine. Phosphatidylserine <=> Phosphatidylethanolamine + CO2 (R02055, EC 4.1.1.65). Catalysed by phosphatidylserine decarboxylase: FDZ78_04755, FDZ78_06515.
- Phosphatidate <=> CDP-diacylglycerol. CTP + Phosphatidate <=> Diphosphate + CDP-diacylglycerol (R01799, EC 2.7.7.41). Catalysed by phosphatidate cytidylyltransferase: FDZ78_13980.
- Phosphatidate <=> 1-Acyl-sn-glycerol 3-phosphate. Phosphatidate + CoA <=> 1-Acyl-sn-glycerol 3-phosphate + Acyl-CoA (R02241, EC 2.3.1.51). Catalysed by 1-acyl-sn-glycerol-3-phosphate acyltransferase: FDZ78_10355.
- ADP <=> ATP. ATP + NDP <=> ADP + Nucleoside triphosphate (R00331, EC 2.7.4.6). Catalysed by nucleoside-diphosphate kinase: FDZ78_05970.
- L-Glutamate 5-semialdehyde <=> L-Glutamyl 5-phosphate. L-Glutamate 5-semialdehyde + Orthophosphate + NADP+ <=> L-Glutamyl 5-phosphate + NADPH + H+ (R03313, EC 1.2.1.41). Catalysed by glutamate-5-semialdehyde dehydrogenase: FDZ78_11365.
- N-Acetyl-L-glutamate 5-semialdehyde <=> N-Acetyl-L-glutamate 5-phosphate. N-Acetyl-L-glutamate 5-semialdehyde + Orthophosphate + NADP+ <=> N-Acetyl-L-glutamate 5-phosphate + NADPH + H+ (R03443, EC 1.2.1.38). Catalysed by N-acetyl-gamma-glutamyl-phosphate reductase: FDZ78_05500, FDZ78_07970.
- sn-Glycerol 3-phosphate <=> Glycerone phosphate. sn-Glycerol 3-phosphate + NAD+ <=> Glycerone phosphate + NADH + H+ (R00842, EC 1.1.1.94). Catalysed by glycerol-3-phosphate dehydrogenase (NAD(P)+): FDZ78_02430.
- sn-Glycerol 3-phosphate <=> Glycerone phosphate. sn-Glycerol 3-phosphate + NADP+ <=> Glycerone phosphate + NADPH + H+ (R00844, EC 1.1.1.94). Catalysed by glycerol-3-phosphate dehydrogenase (NAD(P)+): FDZ78_02430.
- sn-Glycerol 3-phosphate <=> Glycerone phosphate. sn-Glycerol 3-phosphate + FAD <=> Glycerone phosphate + FADH2 (R00848, EC 1.1.5.3). Catalysed by glycerol-3-phosphate dehydrogenase: glpA (FDZ78_09105); glycerol-3-phosphate dehydrogenase subunit B: glpB (FDZ78_09110); glycerol-3-phosphate dehydrogenase subunit C: glpC (FDZ78_09115).
- D-Ribulose 5-phosphate <=> D-Xylulose 5-phosphate (R01529, EC 5.1.3.1). Catalysed by ribulose-phosphate 3-epimerase: FDZ78_04695.
- 2-Polyprenyl-6-methoxy-1,4-benzoquinone <=> 2-Polyprenyl-3-methyl-6-methoxy-1,4-benzoquinone. 2-Polyprenyl-6-methoxy-1,4-benzoquinone + S-Adenosyl-L-methionine <=> 2-Polyprenyl-3-methyl-6-methoxy-1,4-benzoquinone + S-Adenosyl-L-homocysteine (R08774). Catalysed by demethylmenaquinone methyltransferase / 2-methoxy-6-polyprenyl-1,4-benzoquinol methylase: ubiE.
- D-Fructose 6-phosphate <=> D-Fructose 1,6-bisphosphate. ATP + D-Fructose 6-phosphate <=> ADP + D-Fructose 1,6-bisphosphate (R00756, EC 2.7.1.11). Catalysed by 6-phosphofructokinase 1: pfkA (FDZ78_04350).
- D-Fructose 1,6-bisphosphate <=> Glycerone phosphate + D-Glyceraldehyde 3-phosphate (R01068, EC 4.1.2.13). Catalysed by fructose-bisphosphate aldolase, class II: FDZ78_02255.
- D-Glyceraldehyde 3-phosphate <=> Glycerone phosphate (R01015, EC 5.3.1.1). Catalysed by triosephosphate isomerase (TIM): FDZ78_13885.
- D-Glyceraldehyde 3-phosphate <=> 3-Phospho-D-glyceroyl phosphate. D-Glyceraldehyde 3-phosphate + Orthophosphate + NAD+ <=> 3-Phospho-D-glyceroyl phosphate + NADH + H+ (R01061, EC 1.2.1.12). Catalysed by glyceraldehyde 3-phosphate dehydrogenase (phosphorylating): gap (FDZ78_10775).
- D-Glyceraldehyde 3-phosphate + D-Fructose 6-phosphate <=> D-Erythrose 4-phosphate + D-Xylulose 5-phosphate. D-Fructose 6-phosphate + D-Glyceraldehyde 3-phosphate <=> D-Erythrose 4-phosphate + D-Xylulose 5-phosphate (R01067, EC 2.2.1.1). Catalysed by transketolase: FDZ78_02685.
- D-Glyceraldehyde 3-phosphate + Sedoheptulose 7-phosphate <=> D-Xylulose 5-phosphate + D-Ribose 5-phosphate. Sedoheptulose 7-phosphate + D-Glyceraldehyde 3-phosphate <=> D-Ribose 5-phosphate + D-Xylulose 5-phosphate (R01641, EC 2.2.1.1). Catalysed by transketolase: FDZ78_02685.
- D-Ribose 5-phosphate <=> 5-Phospho-alpha-D-ribose 1-diphosphate. ATP + D-Ribose 5-phosphate <=> AMP + 5-Phospho-alpha-D-ribose 1-diphosphate (R01049, EC 2.7.6.1). Catalysed by ribose-phosphate pyrophosphokinase: FDZ78_04155.
- D-Ribose 5-phosphate <=> D-Ribulose 5-phosphate (R01056, EC 5.3.1.6). Catalysed by ribose 5-phosphate isomerase B: FDZ78_11275.
- D-Fructose 6-phosphate <=> D-Fructose 1,6-bisphosphate. D-Fructose 1,6-bisphosphate + H2O <=> D-Fructose 6-phosphate + Orthophosphate (R00762, EC 3.1.3.11). Catalysed by fructose-1,6-bisphosphatase III: FDZ78_01090.
- D-Fructose 6-phosphate <=> D-Fructose 1,6-bisphosphate. Diphosphate + D-Fructose 6-phosphate <=> Orthophosphate + D-Fructose 1,6-bisphosphate (R00764, EC 2.7.1.90). Catalysed by diphosphate-dependent phosphofructokinase: FDZ78_12875.
- 2-Oxoadipate <=> Glutaryl-CoA. 2-Oxoadipate + CoA + NAD+ <=> Glutaryl-CoA + CO2 + NADH + H+ (R01933, EC 1.2.1.-). Catalysed by dihydrolipoyl dehydrogenase: lpdA.
- Indole <=> L-Tryptophan. L-Serine + Indole <=> L-Tryptophan + H2O (R00674, EC 4.2.1.20). Catalysed by tryptophan synthase beta chain: FDZ78_04985.
- meso-2,6-Diaminoheptanedioate <=> L-2-Amino-6-oxoheptanedioate. meso-2,6-Diaminoheptanedioate + NADP+ + H2O <=> L-2-Amino-6-oxoheptanedioate + Ammonia + NADPH + H+ (R02755, EC 1.4.1.16). Catalysed by diaminopimelate dehydrogenase: FDZ78_00785.
- L-Arginine <=> Agmatine. L-Arginine <=> Agmatine + CO2 (R00566, EC 4.1.1.19). Catalysed by arginine decarboxylase: speA (FDZ78_04790).
- Agmatine <=> N-Carbamoylputrescine. Agmatine + H2O <=> N-Carbamoylputrescine + Ammonia (R01416, EC 3.5.3.12). Catalysed by agmatine deiminase: FDZ78_11925.
- Agmatine <=> N1-[(S)-3-amino-3-carboxypropyl]agmatine. N1-[(S)-3-amino-3-carboxypropyl]agmatine + NADP+ + H2O <=> Agmatine + L-Aspartate 4-semialdehyde + NADPH + H+ (R13291, EC 1.5.1.55). Catalysed by carboxyaminopropylagmatine dehydrogenase: FDZ78_13355.
- N1-[(S)-3-amino-3-carboxypropyl]agmatine <=> N1-(3-Aminopropyl)agmatine. N1-[(S)-3-amino-3-carboxypropyl]agmatine <=> N1-(3-Aminopropyl)agmatine + CO2 (R13284, EC 4.1.1.127). Catalysed by carboxyaminopropylagmatine decarboxylase: nspC (FDZ78_02900).
- Prephenate <=> 3-(4-Hydroxyphenyl)pyruvate. Prephenate + NAD+ <=> 3-(4-Hydroxyphenyl)pyruvate + CO2 + NADH + H+ (R01728, EC 1.3.1.12). Catalysed by prephenate dehydrogenase: FDZ78_13230.
- (S)-Malate <=> Fumarate. (S)-Malate <=> Fumarate + H2O (R01082, EC 4.2.1.2). Catalysed by fumarate hydratase, class I: FDZ78_14125.
- D-Glucose 1-phosphate <=> alpha-D-Glucose 6-phosphate (R00959, EC 5.4.2.2). Catalysed by phosphoglucomutase: FDZ78_04760.
- alpha-D-Glucose 6-phosphate <=> beta-D-Glucose 6-phosphate (R02739, EC 5.3.1.9). Catalysed by glucose-6-phosphate isomerase: FDZ78_02435.
- alpha-D-Glucose 6-phosphate <=> beta-D-Fructose 6-phosphate (R02740, EC 5.3.1.9). Catalysed by glucose-6-phosphate isomerase: FDZ78_02435.
- alpha-D-Glucose 6-phosphate <=> D-Fructose 6-phosphate (R13199, EC 5.3.1.9). Catalysed by glucose-6-phosphate isomerase: FDZ78_02435.
- D-Glucose 1-phosphate <=> D-Glucose 6-phosphate (R08639, EC 5.4.2.2). Catalysed by phosphoglucomutase: FDZ78_04760.
- D-Glucose 6-phosphate <=> D-Glucose. ATP + D-Glucose <=> ADP + D-Glucose 6-phosphate (R00299, EC 2.7.1.2). Catalysed by glucokinase: FDZ78_08330, FDZ78_08460.
- D-Glucose 6-phosphate <=> D-Fructose 6-phosphate (R00771, EC 5.3.1.9). Catalysed by glucose-6-phosphate isomerase: FDZ78_02435.
- D-Glucose 6-phosphate <=> 1D-myo-Inositol 3-phosphate (R07324, EC 5.5.1.4). Catalysed by myo-inositol-1-phosphate synthase: FDZ78_05935.
- 1D-myo-Inositol 3-phosphate <=> myo-Inositol. 1D-myo-Inositol 3-phosphate + H2O <=> myo-Inositol + Orthophosphate (R01187, EC 3.1.3.25). Catalysed by myo-inositol-1(or 4)-monophosphatase: FDZ78_11535.
- Starch <=> D-Glucose 1-phosphate. Starch + Orthophosphate <=> Amylose + D-Glucose 1-phosphate (R02111, EC 2.4.1.1). Catalysed by glycogen phosphorylase: FDZ78_09540; 4-alpha-glucanotransferase: FDZ78_10385; pullulanase: pulA (FDZ78_02005).
- Starch <=> Maltose + Dextrin. Starch <=> Dextrin + Maltose (R02112, EC 3.2.1.1). Catalysed by alpha-amylase: FDZ78_13975; alpha-amylase: FDZ78_04580.
- Maltodextrin <=> Maltose. Maltodextrin + H2O <=> Maltose (R11262, EC 3.2.1.1). Catalysed by alpha-amylase: FDZ78_13975; alpha-amylase: FDZ78_04580.
- L-Homoserine <=> O-Succinyl-L-homoserine. Succinyl-CoA + L-Homoserine <=> CoA + O-Succinyl-L-homoserine (R01777, EC 2.3.1.46). Catalysed by homoserine O-acetyltransferase/O-succinyltransferase: metX (FDZ78_02475).
- Succinate <=> Fumarate. Quinone + Succinate <=> Hydroquinone + Fumarate (R02164, EC 1.3.5.1). Catalysed by succinate dehydrogenase flavoprotein subunit: FDZ78_10345; succinate dehydrogenase iron-sulfur subunit: FDZ78_10340; succinate dehydrogenase cytochrome b subunit: FDZ78_10350.
- L-Threonine <=> 2-Oxobutanoate. L-Threonine <=> 2-Oxobutanoate + Ammonia (R00996, EC 4.3.1.19). Catalysed by threonine dehydratase: FDZ78_05360.
- Penicillin <=> Penicilloic acid. Penicillin + H2O <=> Penicilloic acid (R06363, EC 3.5.2.6). Catalysed by beta-lactamase class A: bla (FDZ78_12915).
- Aminofructose 6-phosphate <=> Iminoerythrose 4-phosphate. Aminofructose 6-phosphate + D-Ribose 5-phosphate <=> Iminoerythrose 4-phosphate + Sedoheptulose 7-phosphate (R06590, EC 2.2.1.1). Catalysed by transketolase: FDZ78_02685.
- AMP <=> ADP. ATP + AMP <=> 2 ADP (R00127, EC 2.7.4.3). Catalysed by adenylate kinase: FDZ78_07340.
- IMP <=> 1-(5'-Phosphoribosyl)-5-formamido-4-imidazolecarboxamide. IMP + H2O <=> 1-(5'-Phosphoribosyl)-5-formamido-4-imidazolecarboxamide (R01127, EC 3.5.4.10). Catalysed by phosphoribosylaminoimidazolecarboxamide formyltransferase / IMP cyclohydrolase: purH (FDZ78_01305).
- IMP <=> Xanthosine 5'-phosphate. IMP + NAD+ + H2O <=> Xanthosine 5'-phosphate + NADH + H+ (R01130, EC 1.1.1.205). Catalysed by IMP dehydrogenase: guaB (FDZ78_11350).
- Xanthosine 5'-phosphate <=> Xanthine. Xanthosine 5'-phosphate + Diphosphate <=> Xanthine + 5-Phospho-alpha-D-ribose 1-diphosphate (R02142, EC 2.4.2.8). Catalysed by hypoxanthine phosphoribosyltransferase: hpt (FDZ78_07335).
- Xanthosine 5'-phosphate <=> Xanthosine. Xanthosine 5'-phosphate + H2O <=> Xanthosine + Orthophosphate (R02719, EC 3.1.3.5). Catalysed by 5'/3'-nucleotidase: surE (FDZ78_11150); 5'-nucleotidase / UDP-sugar diphosphatase: FDZ78_08885.
- Xanthosine <=> Xanthine. Xanthosine + Orthophosphate <=> Xanthine + alpha-D-Ribose 1-phosphate (R02297, EC 2.4.2.1). Catalysed by purine-nucleoside phosphorylase: FDZ78_08790.
- L-Asparagine <=> L-Aspartate. ATP + L-Aspartate + Ammonia <=> AMP + Diphosphate + L-Asparagine (R00483, EC 6.3.1.1). Catalysed by aspartate--ammonia ligase: FDZ78_01070.
- L-Asparagine <=> L-Aspartate. L-Asparagine + H2O <=> L-Aspartate + Ammonia (R00485, EC 3.5.1.1). Catalysed by L-asparaginase: FDZ78_02880.
- N-Acetylornithine <=> L-Ornithine. N-Acetylornithine + H2O <=> Acetate + L-Ornithine (R00669, EC 3.5.1.16). Catalysed by acetylornithine deacetylase: FDZ78_05520.
- 5-Phosphoribosylamine <=> 5-Phospho-alpha-D-ribose 1-diphosphate. 5-Phosphoribosylamine + Diphosphate + L-Glutamate <=> L-Glutamine + 5-Phospho-alpha-D-ribose 1-diphosphate + H2O (R01072, EC 2.4.2.14). Catalysed by amidophosphoribosyltransferase: FDZ78_06700, FDZ78_11200.
- L-Leucine <=> 4-Methyl-2-oxopentanoate. L-Leucine + 2-Oxoglutarate <=> 4-Methyl-2-oxopentanoate + L-Glutamate (R01090, EC 2.6.1.42). Catalysed by branched-chain amino acid aminotransferase: FDZ78_04260.
- alpha-D-Glucose <=> beta-D-Glucose (R01602, EC 5.1.3.3). Catalysed by aldose 1-epimerase: FDZ78_09960, FDZ78_10550.
- beta-D-Glucose <=> beta-D-Glucose 6-phosphate. ATP + beta-D-Glucose <=> ADP + beta-D-Glucose 6-phosphate (R01600, EC 2.7.1.2). Catalysed by glucokinase: FDZ78_08330, FDZ78_08460.
- alpha-D-Glucose <=> alpha-D-Glucose 6-phosphate. ATP + alpha-D-Glucose <=> ADP + alpha-D-Glucose 6-phosphate (R01786, EC 2.7.1.2). Catalysed by glucokinase: FDZ78_08330, FDZ78_08460.
- N-Acetylornithine <=> N-Acetyl-L-glutamate 5-semialdehyde. N-Acetylornithine + 2-Oxoglutarate <=> N-Acetyl-L-glutamate 5-semialdehyde + L-Glutamate (R02283, EC 2.6.1.11). Catalysed by acetylornithine/N-succinyldiaminopimelate aminotransferase: FDZ78_05505.
- Prunasin <=> Mandelonitrile. Prunasin + H2O <=> Mandelonitrile + D-Glucose (R02558, EC 3.2.1.21). Catalysed by beta-glucosidase: bglX, FDZ78_00815, FDZ78_02285, FDZ78_04310, FDZ78_05595, FDZ78_10020.
- Prunasin <=> Amygdalin. Prunasin + D-Glucose <=> Amygdalin + H2O (R02985, EC 3.2.1.21). Catalysed by beta-glucosidase: bglX, FDZ78_00815, FDZ78_02285, FDZ78_04310, FDZ78_05595, FDZ78_10020.
- 5-Phosphoribosylamine <=> 5'-Phosphoribosylglycinamide. ATP + 5-Phosphoribosylamine + Glycine <=> ADP + Orthophosphate + 5'-Phosphoribosylglycinamide (R04144, EC 6.3.4.13). Catalysed by phosphoribosylamine---glycine ligase: purD (FDZ78_04815).
- 5'-Phosphoribosylglycinamide <=> 5'-Phosphoribosyl-N-formylglycinamide. 10-Formyltetrahydrofolate + 5'-Phosphoribosylglycinamide <=> Tetrahydrofolate + 5'-Phosphoribosyl-N-formylglycinamide (R04325, EC 2.1.2.2). Catalysed by phosphoribosylglycinamide formyltransferase 1: purN (FDZ78_07220).
- 5'-Phosphoribosyl-N-formylglycinamide <=> 2-(Formamido)-N1-(5'-phosphoribosyl)acetamidine. ATP + 5'-Phosphoribosyl-N-formylglycinamide + L-Glutamine + H2O <=> ADP + Orthophosphate + 2-(Formamido)-N1-(5'-phosphoribosyl)acetamidine + L-Glutamate (R04463, EC 6.3.5.3). Catalysed by phosphoribosylformylglycinamidine synthase: purL (FDZ78_13550).
- 2-(Formamido)-N1-(5'-phosphoribosyl)acetamidine <=> Aminoimidazole ribotide. ATP + 2-(Formamido)-N1-(5'-phosphoribosyl)acetamidine <=> ADP + Orthophosphate + Aminoimidazole ribotide (R04208, EC 6.3.3.1). Catalysed by phosphoribosylformylglycinamidine cyclo-ligase: FDZ78_13670.
- 5-Carboxyamino-1-(5-phospho-D-ribosyl)imidazole <=> 1-(5-Phospho-D-ribosyl)-5-amino-4-imidazolecarboxylate (R07405, EC 5.4.99.18). Catalysed by 5-(carboxyamino)imidazole ribonucleotide mutase: purE (FDZ78_02045).
- 1-(5-Phospho-D-ribosyl)-5-amino-4-imidazolecarboxylate <=> 1-(5'-Phosphoribosyl)-5-amino-4-(N-succinocarboxamide)-imidazole. ATP + 1-(5-Phospho-D-ribosyl)-5-amino-4-imidazolecarboxylate + L-Aspartate <=> ADP + Orthophosphate + 1-(5'-Phosphoribosyl)-5-amino-4-(N-succinocarboxamide)-imidazole (R04591, EC 6.3.2.6). Catalysed by phosphoribosylaminoimidazole-succinocarboxamide synthase: FDZ78_06740.
- 1-(5'-Phosphoribosyl)-5-amino-4-(N-succinocarboxamide)-imidazole <=> 1-(5'-Phosphoribosyl)-5-amino-4-imidazolecarboxamide. 1-(5'-Phosphoribosyl)-5-amino-4-(N-succinocarboxamide)-imidazole <=> Fumarate + 1-(5'-Phosphoribosyl)-5-amino-4-imidazolecarboxamide (R04559, EC 4.3.2.2). Catalysed by adenylosuccinate lyase: purB (FDZ78_10295).
- 1-(5'-Phosphoribosyl)-5-amino-4-imidazolecarboxamide <=> 1-(5'-Phosphoribosyl)-5-formamido-4-imidazolecarboxamide. 10-Formyltetrahydrofolate + 1-(5'-Phosphoribosyl)-5-amino-4-imidazolecarboxamide <=> Tetrahydrofolate + 1-(5'-Phosphoribosyl)-5-formamido-4-imidazolecarboxamide (R04560, EC 2.1.2.3). Catalysed by phosphoribosylaminoimidazolecarboxamide formyltransferase / IMP cyclohydrolase: purH.
- 5'-Phosphoribosylglycinamide <=> 5'-Phosphoribosyl-N-formylglycinamide. Formate + ATP + 5'-Phosphoribosylglycinamide <=> ADP + Orthophosphate + 5'-Phosphoribosyl-N-formylglycinamide (R06974, EC 6.3.1.21). Catalysed by phosphoribosylglycinamide formyltransferase 2: purT (FDZ78_13905).
- 2-Octaprenyl-6-methoxy-1,4-benzoquinone <=> 2-Octaprenyl-3-methyl-6-methoxy-1,4-benzoquinone. 2-Octaprenyl-6-methoxy-1,4-benzoquinone + S-Adenosyl-L-methionine <=> 2-Octaprenyl-3-methyl-6-methoxy-1,4-benzoquinone + S-Adenosyl-L-homocysteine (R04990). Catalysed by demethylmenaquinone methyltransferase / 2-methoxy-6-polyprenyl-1,4-benzoquinol methylase: ubiE.
- UDP-glucose <=> Amylose. UDP-glucose + Amylose <=> UDP + Amylose (R00292, EC 2.4.1.11). Catalysed by glycogen synthase: FDZ78_04575.
- D-Fructose <=> D-Fructose 6-phosphate. ATP + D-Fructose <=> ADP + D-Fructose 6-phosphate (R00760, EC 2.7.1.4). Catalysed by fructokinase: FDZ78_03370, FDZ78_06815.
- Enzyme N6-(dihydrolipoyl)lysine + NAD+ <=> Enzyme N6-(lipoyl)lysine + NADH + H+ (R07618, EC 1.8.1.4). Catalysed by dihydrolipoyl dehydrogenase: lpdA.

Other genes on the map:
- FDZ78_11800: pyruvate, phosphate dikinase [K01006; EC 2.7.9.1]
- FDZ78_11920: carbon-nitrogen hydrolase [K12251; EC 3.5.1.53]

Modules complete in this genome:
- Valine/isoleucine biosynthesis, pyruvate => valine / 2-oxobutanoate => isoleucine (M00019)
- Cysteine biosynthesis, serine => cysteine (M00021)
- Riboflavin biosynthesis, plants and bacteria, GTP => riboflavin/FMN/FAD (M00125)
- Histidine biosynthesis, PRPP => histidine (M00026)
- Leucine biosynthesis, 2-oxoisovalerate => 2-oxoisocaproate (M00432)
- dTDP-L-Rha biosynthesis, Glc-1P => dTDP-L-Rha (M00793)
